One subsystem of AGORA2 Streptococcus sanguinis ATCC 49296, a genome-scale metabolic model of Streptococcus sanguinis ATCC 49296, version 2.01: 25 reactions and 17 genes.

1. dihydroxy-acid dehydratase (2,3-dihydroxy-3-methylbutanoate), EC 4.2.1.9
   (R)-2,3-Dihydroxy-3-methylbutanoate => 3-methyl-2-oxobutanoate + H2O  (cytosol)
   Genes: 888049.3.946.peg

2. 3-methyl-2-oxobutanoate synthase, EC 2.3.3.13, 4.1.3.12
   3-Carboxy-3-hydroxy-4-methylpentanoate + CoA + H+ <=> 3-methyl-2-oxobutanoate + Acetyl-CoA + H2O  (cytosol)
   Genes: 888049.3.279.peg

3. Valine Transaminase, EC 2.6.1.42, 2.6.1.6
   2-Oxoglutarate + L-valine <=> 3-methyl-2-oxobutanoate + L-glutamate  (cytosol)
   Genes: 888049.3.320_18.peg

4. Isoleucine Transaminase, EC 2.6.1.42
   2-Oxoglutarate + L-isoleucine <=> 3-methyl-2-oxopentanoate + L-glutamate  (cytosol)
   Genes: 888049.3.320_18.peg

5. 2-oxoisovalerate dehydrogenase (acylating; 3-methyl-2-oxopentanoate), EC 1.2.1.25
   3-methyl-2-oxopentanoate + CoA + NAD+ => 2-methylbutanoyl-CoA(4-) + CO2 + NADH  (cytosol)

6. Leucine Transaminase, EC 2.6.1.42, 2.6.1.6, 2.6.1.67
   2-Oxoglutarate + L-leucine <=> 4-methyl-2-oxopentanoate + L-glutamate  (cytosol)
   Genes: 888049.3.320_18.peg

7. 2-oxoisovalerate dehydrogenase (acylating; 4-methyl-2-oxopentaoate), EC 1.2.1.25
   4-methyl-2-oxopentanoate + CoA + NAD+ <=> CO2 + Isovaleryl-CoA + NADH  (cytosol)

8. (2R,3S)-3-methylmalate:NAD+ oxidoreductase
   D-erythro-3-Methylmalate + NAD+ => 2-Oxobutanoate + CO2 + NADH  (cytosol)
   Genes: 888049.3.278.peg

9. (S)-2-Aceto-2-hydroxybutanoate pyruvate-lyase (carboxylating), EC 2.2.1.6
   2-Oxobutanoate + Hydroxy ethyl Thiamin diphosphate <=> (S)-2-Aceto-2-hydroxybutanoate + Thiamine diphosphate  (cytosol)
   Genes: 888049.3.1394_6.peg or 888049.3.1395_7.peg

10. (S)-2-Aceto-2-hydroxybutanoate isomerase, EC 1.1.1.86, 5.4.99.3
   (S)-2-Aceto-2-hydroxybutanoate <=> (R)-3-Hydroxy-3-methyl-2-oxopentanoate  (cytosol)
   Genes: (WP_000290683.1 or HMPREF8578_RS06270) or (HMPREF8578_RS06270 or WP_000290683.1)

11. (R)-2,3-Dihydroxy-3-methylpentanoate:NADP+ oxidoreductase, EC 1.1.1.86
   (R)-2,3-Dihydroxy-3-methylpentanoate + NADP+ <=> (R)-3-Hydroxy-3-methyl-2-oxopentanoate + H+ + NADPH  (cytosol)
   Genes: (WP_000290683.1 or HMPREF8578_RS06270) or (HMPREF8578_RS06270 or WP_000290683.1)

12. ketol-acid reductoisomerase (2-Acetolactate), EC 1.1.1.86
   (S)-2-Aceto-2-hydroxybutanoate + H+ + NADPH <=> (R)-2,3-Dihydroxy-3-methylpentanoate + NADP+  (cytosol)
   Genes: 888049.3.1396.peg

13. Dihydroxy-acid dehydratase (2,3-dihydroxy-3-methylpentanoate), EC 4.2.1.9
   (R)-2,3-Dihydroxy-3-methylpentanoate => 3-methyl-2-oxopentanoate + H2O  (cytosol)
   Genes: 888049.3.946.peg

14. pyruvatethiamin diphosphate acetaldehydetransferase, EC 2.2.1.6
   H+ + Pyruvate + Thiamine diphosphate => CO2 + Hydroxy ethyl Thiamin diphosphate  (cytosol)
   Genes: ((WP_001253813.1 or HMPREF8578_RS06265) and HMPREF8578_RS06260) or WP_000411744.1

15. 2-Acetolactate pyruvate-lyase (carboxylating), EC 2.2.1.6
   (S)-2-Acetolactate + Thiamine diphosphate <=> Hydroxy ethyl Thiamin diphosphate + Pyruvate  (cytosol)
   Genes: 888049.3.1394_6.peg or 888049.3.1395_7.peg

16. acetolactate synthase, EC 2.2.1.6
   H+ + 2 Pyruvate => (S)-2-Acetolactate + CO2  (cytosol)
   Genes: WP_000411744.1

17. (S)-2-Acetolactate isomerase, EC 5.4.99.3, 1.1.1.86
   (S)-2-Acetolactate <=> 2-Oxo-3-hydroxyisovalerate  (cytosol)
   Genes: 888049.3.1396.peg

18. ketol-acid reductoisomerase (2,3-dihydroxy-3-methylbutanoate), EC 1.1.1.86
   (R)-2,3-Dihydroxy-3-methylbutanoate + NADP+ <=> 2-Oxo-3-hydroxyisovalerate + H+ + NADPH  (cytosol)
   Genes: 888049.3.1396.peg

19. ketol-acid reductoisomerase (2,3-dihydroxy-3-methylbutanoate), EC 1.1.1.86
   (R)-2,3-Dihydroxy-3-methylbutanoate + NADP+ <=> (S)-2-Acetolactate + H+ + NADPH  (cytosol)
   Genes: 888049.3.1396.peg

20. 3-isopropylmalate dehydrogenase (EC 1.1.1.85)
   3-Carboxy-2-hydroxy-4-methylpentanoate + NAD+ <=> 3-Carboxy-4-methyl-2-oxopentanoate + H+ + NADH  (cytosol)
   Genes: 888049.3.278.peg

21. 2-Oxo-4-methyl-3-carboxypentanoate decarboxylation, EC 1.1.1.85
   3-Carboxy-4-methyl-2-oxopentanoate + H+ => 4-methyl-2-oxopentanoate + CO2  (cytosol)

22. 3-isopropylmalate dehydratase, EC 4.2.1.33
   3-Carboxy-2-hydroxy-4-methylpentanoate <=> 2-Isopropylmaleate + H2O  (cytosol)
   Genes: 888049.3.275_16.peg or 888049.3.276_15.peg

23. 2-isopropylmalate hydratase, EC 4.2.1.33
   2-Isopropylmaleate + H2O <=> 3-Carboxy-3-hydroxy-4-methylpentanoate  (cytosol)
   Genes: 888049.3.275_16.peg or 888049.3.276_15.peg

24. 2-Methylacetyl-CoA thiolase, EC 2.3.1.16
   2-methylacetoacetyl-CoA(4-) + CoA => Acetyl-CoA + Propanoyl-CoA  (cytosol)
   Genes: HMPREF8578_RS04735

25. (2R,3S)-2-methylmalyl-CoA hydro-lyase (2-methylfumaryl-CoA-forming)
   L-erythro-3-Methylmalyl-CoA <=> H2O + H+ + Mesaconyl-CoA  (cytosol)
   Genes: WP_001015586.1

Genes: WP_000290683.1, HMPREF8578_RS06270, 888049.3.279.peg, 888049.3.1394_6.peg, 888049.3.1395_7.peg, WP_000411744.1, WP_001253813.1, HMPREF8578_RS06265, HMPREF8578_RS06260, 888049.3.1396.peg, 888049.3.946.peg, 888049.3.320_18.peg, 888049.3.278.peg, 888049.3.275_16.peg, 888049.3.276_15.peg, HMPREF8578_RS04735, WP_001015586.1

Subsystem: Valine, leucine, and isoleucine metabolism